histamine degradation in Isoalcanivorax pacificus
Subsystem of Alcanivorax-pacificus (paromita98/RECONSTRUCTION-OF-GENOME-SCALE-METABOLIC-MODEL), a genome-scale metabolic model of Isoalcanivorax pacificus. It holds 29 reactions and 10 genes.

1. 2,5-dioxopentanoate:NADP+ 5-oxidoreductase (rxn00196_c0), EC 1.2.1.3, 1.1.1.70
   H2O + NADP + 2,5-Dioxopentanoate <-> 2 H+ + 2-Oxoglutarate + NADPH  (cytosol)
   Genes: NZ_CP004387_1_122227_120842 or NZ_CP004387_1_1313440_1312046 or NZ_CP004387_1_1556292_1557737 or NZ_CP004387_1_1605592_1607118 or NZ_CP004387_1_2084304_2082997 or NZ_CP004387_1_2840648_2839215 or NZ_CP004387_1_773321_771885

2. Acetaldehyde:NAD+ oxidoreductase (rxn00506_c0), EC 1.2.1.5
   H2O + NAD + Acetaldehyde -> 2 H+ + NADH + Acetate  (cytosol)
   Genes: NZ_CP004387_1_122227_120842 or NZ_CP004387_1_1313440_1312046 or NZ_CP004387_1_1556280_1557737 or NZ_CP004387_1_1605592_1607118 or NZ_CP004387_1_2084304_2082997 or NZ_CP004387_1_773321_771885

3. 3-aminopropanal:NAD+ oxidoreductase (rxn00653_c0), EC 1.2.1.5
   2 H+ + NADH + beta-Alanine <-> H2O + NAD + 3-Aminopropanal  (cytosol)
   Genes: NZ_CP004387_1_122227_120842 or NZ_CP004387_1_1313440_1312046 or NZ_CP004387_1_1556280_1557737 or NZ_CP004387_1_1605592_1607118 or NZ_CP004387_1_2084304_2082997 or NZ_CP004387_1_773321_771885

4. Putrescine:oxygen oxidoreductase (deaminating) (rxn00852_c0), EC 1.4.3.10
   H2O + O2 + Putrescine -> NH3 + H2O2 + 4-Aminobutanal  (cytosol)

5. 4-Aminobutyraldehyde:NAD+ oxidoreductase (rxn01459_c0), EC 1.2.1.3, 1.1.1.70
   H2O + NADP + 4-Aminobutanal -> 2 H+ + NADPH + GABA  (cytosol)
   Genes: NZ_CP004387_1_122227_120842 or NZ_CP004387_1_1313440_1312046 or NZ_CP004387_1_1556292_1557737 or NZ_CP004387_1_1605592_1607118 or NZ_CP004387_1_2084304_2082997 or NZ_CP004387_1_773321_771885

6. 4-aminobutanal:NAD+ 1-oxidoreductase (rxn01851_c0), EC 1.2.1.3, 1.1.1.70
   H2O + NAD + 4-Aminobutanal -> 2 H+ + NADH + GABA  (cytosol)
   Genes: NZ_CP004387_1_122227_120842 or NZ_CP004387_1_1313440_1312046 or NZ_CP004387_1_1556292_1557737 or NZ_CP004387_1_1605592_1607118 or NZ_CP004387_1_2084304_2082997 or NZ_CP004387_1_773321_771885

7. D-Glyceraldehyde:NAD+ oxidoreductase (rxn01286_c0), EC 1.2.1.3, 1.1.1.70
   H2O + NAD + D-Glyceraldehyde -> 2 H+ + NADH + Glycerate  (cytosol)
   Genes: NZ_CP004387_1_122227_120842 or NZ_CP004387_1_1313440_1312046 or NZ_CP004387_1_1556292_1557737 or NZ_CP004387_1_1605592_1607118 or NZ_CP004387_1_2084304_2082997 or NZ_CP004387_1_773321_771885

8. 1H-Imidazole-4-ethanamine:oxygen oxidoreductase (deaminating) (copper-containing) (rxn01550_c0), EC 1.4.3.22
   H2O + O2 + Histamine -> NH3 + H2O2 + Imidazole acetaldehyde  (cytosol)

9. Imidazole acetaldehyde:NAD+ oxidoreductase (rxn02853_c0), EC 1.2.1.3, 1.1.1.70
   H2O + NAD + Imidazole acetaldehyde <-> 2 H+ + NADH + 4-Imidazoleacetate  (cytosol)
   Genes: NZ_CP004387_1_122227_120842 or NZ_CP004387_1_1313440_1312046 or NZ_CP004387_1_1556292_1557737 or NZ_CP004387_1_1605592_1607118 or NZ_CP004387_1_2084304_2082997 or NZ_CP004387_1_773321_771885

10. S-Adenosyl-L-methionine:histamine N-tele-methyltransferase (rxn01554_c0), EC 2.1.1.8
   S-Adenosyl-L-methionine + Histamine <-> H+ + S-Adenosyl-homocysteine + 3-Methylhistamine  (cytosol)
   Genes: NZ_CP004387_1_2017516_2018322

11. Tryptamine:oxygen oxidoreductase(deaminating)(flavin-containing) (rxn01564_c0), EC 1.4.3.22
   H2O + O2 + Tryptamine -> NH3 + H2O2 + Indoleacetaldehyde  (cytosol)

12. Indole-3-acetaldehyde:NAD+ oxidoreductase (rxn01937_c0), EC 1.2.1.3, 1.1.1.70
   H2O + NAD + Indoleacetaldehyde <-> 2 H+ + NADH + Indoleacetate  (cytosol)
   Genes: NZ_CP004387_1_122227_120842 or NZ_CP004387_1_1313440_1312046 or NZ_CP004387_1_1556292_1557737 or NZ_CP004387_1_1605592_1607118 or NZ_CP004387_1_2084304_2082997 or NZ_CP004387_1_773321_771885

13. 2-Propyn-1-al:NAD+ oxidoreductase (rxn02106_c0), EC 1.2.1.3, 1.1.1.70
   H2O + NAD + 2-Propyn-1-al <-> 2 H+ + NADH + Propynoate  (cytosol)
   Genes: NZ_CP004387_1_122227_120842 or NZ_CP004387_1_1313440_1312046 or NZ_CP004387_1_1556292_1557737 or NZ_CP004387_1_1605592_1607118 or NZ_CP004387_1_2084304_2082997 or NZ_CP004387_1_773321_771885

14. D-Glucuronolactone:NAD+ oxidoreductase (rxn02122_c0), EC 1.2.1.3, 1.1.1.70
   2 H2O + NAD + Glucurone -> 3 H+ + NADH + D-Glucarate  (cytosol)
   Genes: NZ_CP004387_1_122227_120842 or NZ_CP004387_1_1313440_1312046 or NZ_CP004387_1_1556292_1557737 or NZ_CP004387_1_1605592_1607118 or NZ_CP004387_1_2084304_2082997 or NZ_CP004387_1_773321_771885

15. primary-amine oxidase (rxn02250_c0), EC 1.4.3.22
   H2O + O2 + 1,3-Propanediamine -> NH3 + H2O2 + 3-Aminopropanal  (cytosol)

16. 4-Trimethylammoniobutanal:NAD+ 1-oxidoreductase (rxn02350_c0), EC 1.2.1.47
   H2O + NAD + 4-Trimethylammoniobutanal <-> 2 H+ + NADH + gamma-butyrobetaine  (cytosol)
   Genes: NZ_CP004387_1_122227_120842 or NZ_CP004387_1_1313383_1312028 or NZ_CP004387_1_1556292_1557737 or NZ_CP004387_1_1605592_1607118 or NZ_CP004387_1_2084304_2082997 or NZ_CP004387_1_2840648_2839215 or NZ_CP004387_1_773321_771885

17. 3,4-Dihydroxyphenylacetaldehyde:NAD+ oxidoreductase (rxn02364_c0), EC 1.2.1.5
   H2O + NAD + Protocatechuatealdehyde <-> 2 H+ + NADH + Homoprotocatechuate  (cytosol)
   Genes: NZ_CP004387_1_122227_120842 or NZ_CP004387_1_1313440_1312046 or NZ_CP004387_1_1556280_1557737 or NZ_CP004387_1_1605592_1607118 or NZ_CP004387_1_2084304_2082997 or NZ_CP004387_1_773321_771885

18. (S)-Methylmalonate semialdehyde:NAD+ oxidoreductase (rxn02729_c0), EC 1.2.1.3, 1.1.1.70
   H2O + NAD + 3-Oxo-2-methylpropanoate <-> 2 H+ + NADH + Methylmalonate  (cytosol)
   Genes: NZ_CP004387_1_122227_120842 or NZ_CP004387_1_1313440_1312046 or NZ_CP004387_1_1556292_1557737 or NZ_CP004387_1_1605592_1607118 or NZ_CP004387_1_2084304_2082997 or NZ_CP004387_1_773321_771885

19. 3alpha,7alpha-Dihydroxy-5beta-cholestan-26-al:NAD+ oxidoreductase (rxn03106_c0), EC 1.2.1.3, 1.1.1.70
   H2O + NAD + 3alpha,7alpha-Dihydroxy-5beta-cholestan-26-al <-> 2 H+ + NADH + 3alpha,7alpha-Dihydroxy-5beta-cholestanate  (cytosol)
   Genes: NZ_CP004387_1_122227_120842 or NZ_CP004387_1_1313440_1312046 or NZ_CP004387_1_1556292_1557737 or NZ_CP004387_1_1605592_1607118 or NZ_CP004387_1_2084304_2082997 or NZ_CP004387_1_773321_771885

20. 3,4-Dihydroxymandelaldehyde:NAD+ oxidoreductase (rxn03335_c0), EC 1.2.1.5
   H2O + NAD + 3,4-Dihydroxymandelaldehyde <-> 2 H+ + NADH + Dihydroxymandelic acid  (cytosol)
   Genes: NZ_CP004387_1_122227_120842 or NZ_CP004387_1_1313440_1312046 or NZ_CP004387_1_1556280_1557737 or NZ_CP004387_1_1605592_1607118 or NZ_CP004387_1_2084304_2082997 or NZ_CP004387_1_773321_771885

21. 3-Methoxy-4-hydroxyphenylglycolaldehyde:NAD+ oxidoreductase (rxn03343_c0), EC 1.2.1.5
   H2O + NAD + 3-Methoxy-4-hydroxyphenylglycolaldehyde <-> 2 H+ + NADH + Vanillylmandelic acid  (cytosol)
   Genes: NZ_CP004387_1_122227_120842 or NZ_CP004387_1_1313440_1312046 or NZ_CP004387_1_1556280_1557737 or NZ_CP004387_1_1605592_1607118 or NZ_CP004387_1_2084304_2082997 or NZ_CP004387_1_773321_771885

22. 5-Hydroxyindoleacetaldehyde:NAD+ oxidoreductase (rxn03354_c0), EC 1.2.1.3, 1.1.1.70
   H2O + NAD + 5-Hydroxyindoleacetaldehyde <-> 2 H+ + NADH + 5-Hydroxyindoleacetate  (cytosol)
   Genes: NZ_CP004387_1_122227_120842 or NZ_CP004387_1_1313440_1312046 or NZ_CP004387_1_1556292_1557737 or NZ_CP004387_1_1605592_1607118 or NZ_CP004387_1_2084304_2082997 or NZ_CP004387_1_773321_771885

23. N4-Acetylaminobutanal:NAD+ oxidoreductase (rxn03423_c0), EC 1.2.1.3, 1.1.1.70
   H2O + NAD + N4-Acetylaminobutanal <-> 2 H+ + NADH + 4-Acetamidobutanoate  (cytosol)
   Genes: NZ_CP004387_1_122227_120842 or NZ_CP004387_1_1313440_1312046 or NZ_CP004387_1_1556292_1557737 or NZ_CP004387_1_1605592_1607118 or NZ_CP004387_1_2084304_2082997 or NZ_CP004387_1_773321_771885

24. Chloroacetaldehyde:NAD+ oxidoreductase (rxn03598_c0), EC 1.2.1.3, 1.1.1.70
   H2O + NAD + 2-Chloroethanal <-> 2 H+ + NADH + Chloroacetic acid  (cytosol)
   Genes: NZ_CP004387_1_122227_120842 or NZ_CP004387_1_1313440_1312046 or NZ_CP004387_1_1556292_1557737 or NZ_CP004387_1_1605592_1607118 or NZ_CP004387_1_2084304_2082997 or NZ_CP004387_1_773321_771885

25. rxn03639 (rxn03639_c0), EC 1.4.3.22
   H2O + O2 + N-Methylputrescine -> NH3 + H2O2 + 4-Methylaminobutanal  (cytosol)

26. Aldehyde:NAD+ oxidoreductase (rxn04234_c0), EC 1.2.1.3, 1.1.1.70
   H2O + NAD + Perillaldehyde <-> 2 H+ + NADH + Perillic acid  (cytosol)
   Genes: NZ_CP004387_1_122227_120842 or NZ_CP004387_1_1313440_1312046 or NZ_CP004387_1_1556292_1557737 or NZ_CP004387_1_1605592_1607118 or NZ_CP004387_1_2084304_2082997 or NZ_CP004387_1_773321_771885

27. 1-octanal dehydrogenase (NAD+) (rxn09975_c0), EC 1.2.1.3, 1.1.1.70
   H2O + NAD + octanal <-> 2 H+ + NADH + octanoate  (cytosol)
   Genes: NZ_CP004387_1_122227_120842 or NZ_CP004387_1_1313440_1312046 or NZ_CP004387_1_1556292_1557737 or NZ_CP004387_1_1605592_1607118 or NZ_CP004387_1_2084304_2082997 or NZ_CP004387_1_773321_771885

28. fatty aldehyde dehydrogenase (rxn19124_c0), EC 1.2.1.3, 1.1.1.70
   H2O + NAD + 1-Octanal <-> 2 H+ + NADH + octanoate  (cytosol)
   Genes: NZ_CP004387_1_122227_120842 or NZ_CP004387_1_1313440_1312046 or NZ_CP004387_1_1556292_1557737 or NZ_CP004387_1_1605592_1607118 or NZ_CP004387_1_2084304_2082997 or NZ_CP004387_1_773321_771885

29. 3-Butyn-1-al:NAD+ oxidoreductase (rxn33160_c0), EC 1.2.1.3, 1.1.1.70
   H2O + NAD + 3-Butyn-1-al <-> 2 H+ + NADH + 3-Butynoate  (cytosol)
   Genes: NZ_CP004387_1_122227_120842 or NZ_CP004387_1_1313440_1312046 or NZ_CP004387_1_1556292_1557737 or NZ_CP004387_1_1605592_1607118 or NZ_CP004387_1_2084304_2082997 or NZ_CP004387_1_773321_771885

Genes: NZ_CP004387_1_122227_120842, NZ_CP004387_1_1313440_1312046, NZ_CP004387_1_1556292_1557737, NZ_CP004387_1_1605592_1607118, NZ_CP004387_1_2084304_2082997, NZ_CP004387_1_2840648_2839215, NZ_CP004387_1_773321_771885, NZ_CP004387_1_1556280_1557737, NZ_CP004387_1_2017516_2018322, NZ_CP004387_1_1313383_1312028